Citric Acid Cycle in Alloprevotella tannerae ATCC 51259
Subsystem of EMBL GEMs Alloprevotella tannerae ATCC 51259, a genome-scale metabolic model of Alloprevotella tannerae ATCC 51259. It holds 9 reactions and 7 genes.
The model file names no subsystems; reactions are grouped by the subsystem or pathway that their identifiers have in BiGG, VMH, KEGG or MetaCyc, so a group may be only a fragment of its pathway.

reaction | equation | compartment | EC | gene rule | PMID
Aconitase | Citrate ⇌ Isocitrate | cytosol | 4.2.1.3 | GCWU000325_RS08100 | -
Aconitase (half-reaction B, Isocitrate hydro-lyase) | Cis-Aconitate + H2O ⇌ Isocitrate | cytosol | 4.2.1.3 | GCWU000325_RS08100 | -
Isocitrate dehydrogenase (NADP) | Isocitrate + NADP+ ⇌ 2-Oxoglutarate + CO2 + NADPH | cytosol | 1.1.1.42 | GCWU000325_RS08105 | -
Ferredoxin oxidoreductase | 2-Oxoglutarate + CoA + Ferredoxin (oxidized form 4:2) → CO2 + H+ + Succinyl-CoA + Ferredoxin (reduced form 4:2) | cytosol | - | - | -
Aconitase (half-reaction A, Citrate hydro-lyase) | Citrate ⇌ Cis-Aconitate + H2O | cytosol | 4.2.1.3 | GCWU000325_RS08100 | -
Oxoglutarate dehydrogenase (dihydrolipoamide S-succinyltransferase) | CoA + S Succinyldihydrolipoamide → Succinyl-CoA + Dihydrolipoamide | cytosol | 2.3.1.61 | - | -
Citrate lyase | Citrate → Acetate + Oxaloacetate | cytosol | 4.1.3.6 | citD and citF and citE | -
Malate dehydrogenase | L-Malate + NAD+ ⇌ H+ + NADH + Oxaloacetate | cytosol | 1.1.1.37 | GCWU000325_RS08335 | -
Fumarase | Fumarate + H2O ⇌ L-Malate | cytosol | 4.2.1.2 | GCWU000325_RS08375 | -